Pathway: Steroid degradation - Enterobacter sp. ODB01
KEGG pathway end00984
Organism: Enterobacter sp. ODB01 (Prokaryotes > Bacteria > Enterobacteria > Enterobacter)
The steps and any description are KEGG's general ones. This genome's genes are matched to them by orthology.
Class: Metabolism > Xenobiotics biodegradation and metabolism

Reactions:
3-[(3aS,4S,5R,7aS)-5-Hydroxy-7a-methyl-1-oxooctahydro-1H-inden-4-yl]-3-oxopropanoyl-CoA => Acetyl-CoA + (3aS,4S,5R,7aS)-5-Hydroxy-7a-methyl-1-oxooctahydro-1H-indene-4-carboxyl-CoA. 3-[(3aS,4S,5R,7aS)-5-Hydroxy-7a-methyl-1-oxooctahydro-1H-inden-4-yl]-3-oxopropanoyl-CoA + CoA <=> (3aS,4S,5R,7aS)-5-Hydroxy-7a-methyl-1-oxooctahydro-1H-indene-4-carboxyl-CoA + Acetyl-CoA (R13479, EC 2.3.1.16). Catalysed by acetyl-CoA acyltransferase: fadA (A4308_06050), fadI (A4308_20410).
9-Carboxy-6-methyl-3,7-dioxononanoyl-CoA => Acetyl-CoA + 7-Carboxy-4-methyl-5-oxoheptanoyl-CoA. 9-Carboxy-6-methyl-3,7-dioxononanoyl-CoA + CoA <=> 7-Carboxy-4-methyl-5-oxoheptanoyl-CoA + Acetyl-CoA (R13483, EC 2.3.1.16). Catalysed by acetyl-CoA acyltransferase: fadA, fadI.
3,24-Dioxocholest-4-en-26-oyl-CoA => Propanoyl-CoA + 3-Oxochol-4-en-24-oyl-CoA. 3,24-Dioxocholest-4-en-26-oyl-CoA + CoA <=> 3-Oxochol-4-en-24-oyl-CoA + Propanoyl-CoA (R13467, EC 2.3.1.16). Catalysed by acetyl-CoA acyltransferase: fadA, fadI.
3,22-Dioxochol-4-en-24-oyl-CoA => Acetyl-CoA + 3-Oxopregnene-20-carboxyl-CoA. 3,22-Dioxochol-4-en-24-oyl-CoA + CoA <=> 3-Oxopregnene-20-carboxyl-CoA + Acetyl-CoA (R13471, EC 2.3.1.16). Catalysed by acetyl-CoA acyltransferase: fadA, fadI.
